One subsystem of EMBL GEMs Butyrivibrio hungatei MB2003, a genome-scale metabolic model of Butyrivibrio hungatei MB2003: 82 reactions and 74 genes.
The model file names no subsystems; reactions are grouped by the subsystem or pathway that their identifiers have in BiGG, VMH, KEGG or MetaCyc, so a group may be only a fragment of its pathway.

- (S)-Propane-1,2-diol [extracellular space] <=> (S)-Propane-1,2-diol [cytosol]. S-Propane-1,2-diol facilitated transport, no gene assigned.
- H+ + L-Lactaldehyde + Nicotinamide adenine dinucleotide - reduced <=> (S)-Propane-1,2-diol + Nicotinamide adenine dinucleotide in the cytosol. Lacaldehyde reductase (S-propane-1,2-diol forming) (EC 1.1.1.77), encoded by WP_071174951.1 or WP_071175449.1.
- 5-Dehydro-D-gluconate + H+ + Nicotinamide adenine dinucleotide phosphate - reduced <=> D-Gluconate + Nicotinamide adenine dinucleotide phosphate in the cytosol. 5-dehydro-D-gluconate reductase (EC 1.1.1.69), encoded by WP_071175586.1.
- D-Glyceraldehyde + H+ + Nicotinamide adenine dinucleotide - reduced <=> Glycerol + Nicotinamide adenine dinucleotide in the cytosol. Alcohol dehydrogenase (glycerol) (EC 1.1.1.72), no gene assigned.
- ATP + Glycerol => ADP + Glycerol 3-phosphate + H+ in the cytosol. Glycerol kinase (EC 2.7.1.30), encoded by WP_071175844.1.
- Glycerol 3-phosphate + Nicotinamide adenine dinucleotide phosphate <=> Dihydroxyacetone phosphate + H+ + Nicotinamide adenine dinucleotide phosphate - reduced in the cytosol. Glycerol-3-phosphate dehydrogenase (NADP) (EC 1.1.1.94), encoded by WP_071176017.1.
- L-Rhamnulose 1-phosphate <=> Dihydroxyacetone phosphate + L-Lactaldehyde in the cytosol. Rhamnulose-1-phosphate aldolase (EC 4.1.2.19), encoded by WP_071175815.1.
- D-Tagatose 1,6-biphosphate <=> Dihydroxyacetone phosphate + Glyceraldehyde 3-phosphate in the cytosol. Tagatose-bisphosphate aldolase (EC 4.1.2.40), no gene assigned.
- Glycerol 3-phosphate + H2O => Glycerol + Phosphate in the cytosol. Glycerol-3-phosphatase (EC 3.1.3.21), encoded by WP_071176888.1.
- D-Altronate => 2-Dehydro-3-deoxy-D-gluconate + H2O in the cytosol. Altronate hydrolase (EC 4.2.1.7), encoded by WP_071175975.1.
- 2-Dehydro-3-deoxy-D-gluconate + ATP => 2-Dehydro-3-deoxy-D-gluconate 6-phosphate + ADP + H+ in the cytosol. 2-dehydro-3-deoxygluconokinase (EC 2.7.1.45), encoded by WP_071175588.1.
- N-Acetyl-D-mannosamine + ATP => N-Acetyl-D-mannosamine 6-phosphate + ADP + H+ in the cytosol. N-acetyl-D-mannosamine kinase (EC 2.7.1.60), encoded by WP_071174964.1.
- N-Acetyl-D-mannosamine 6-phosphate <=> N-Acetyl-D-glucosamine 6-phosphate in the cytosol. N-acetylmannosamine 6-phosphate epimerase (EC 5.1.3.9), no gene assigned.
- N-Acetyl-D-glucosamine 6-phosphate + H2O => Acetate + D-Glucosamine 6-phosphate in the cytosol. N-acetylglucosamine-6-phosphate deacetylase (EC 3.5.1.25), encoded by WP_071175450.1.
- D-Glucosamine 6-phosphate + H2O => D-Fructose 6-phosphate + Ammonium in the cytosol. Glucosamine-6-phosphate deaminase (EC 3.5.99.6), encoded by WP_071174960.1.
- D-Fructose 6-phosphate + H2O => D-Fructose + Phosphate in the cytosol. D-fructose 6-phosphate phosphatase, encoded by WP_071176888.1.
- ATP + D-Fructose => ADP + D-Fructose 6-phosphate + H+ in the cytosol. Hexokinase (D-fructose:ATP) (EC 2.7.1.4), encoded by WP_071174959.1 or WP_071175381.1.
- D-Mannose 6-phosphate <=> D-Fructose 6-phosphate in the cytosol. Mannose-6-phosphate isomerase (EC 5.3.1.8), encoded by WP_071175223.1 or WP_071176621.1.
- D Arabinose <=> D-Ribulose in the cytosol. L-fucose isomerase (EC 5.3.1.3), encoded by WP_071177464.1.
- L-Arabinose <=> L-Ribulose in the cytosol. L-arabinose isomerase (EC 5.3.1.4), no gene assigned.
- ATP + L-Ribulose => ADP + H+ + L-Ribulose 5-phosphate in the cytosol. L-ribulokinase (L-ribulose) (EC 2.7.1.16), encoded by WP_071177251.1.
- L-Ribulose 5-phosphate <=> D-Xylulose 5-phosphate in the cytosol. L-ribulose-phosphate 4-epimerase (EC 5.1.3.4), encoded by WP_071177250.1.
- Butanal + H2O + Ferredoxin (oxidized form 4:2) <=> Butyrate (n-C4:0) + 3 H+ + Ferredoxin (reduced form 4:2) in the cytosol. Butyraldehyde:ferredoxin oxidoreductase, no gene assigned.
- 2-Oxobutanoate + Coenzyme A + Ferredoxin (oxidized form 4:2) <=> CO2 + H+ + Propanoyl-CoA + Ferredoxin (reduced form 4:2) in the cytosol. Pyruvate synthase, no gene assigned.
- Phosphate + Propanoyl-CoA => Coenzyme A + Propanoyl phosphate in the cytosol. Phosphate acetyltransferase (EC 2.3.1.8), encoded by WP_071174802.1.
- ADP + Propanoyl phosphate <=> ATP + Propionate (n-C3:0) in the cytosol. Propionate kinase (EC 2.7.2.15), encoded by WP_071175978.1.
- H2O + Cyclic diguanosine monophosphate => H+ + 5-Phosphoguanylyl(3->5)guanosine in the cytosol. 3,5-cyclic-nucleotide phosphodiesterase, encoded by WP_071175351.1 or WP_071175728.1 or WP_071176862.1 or WP_071177336.1 or WP_071177669.1 or WP_083385870.1 or WP_083386098.1.
- ATP + Deoxyribose => 2-Deoxy-D-ribose 5-phosphate + ADP + H+ in the cytosol. Deoxyribokinase (EC 2.7.1.15), encoded by WP_071176830.1.
- 2-Deoxy-D-ribose 5-phosphate => Acetaldehyde + Glyceraldehyde 3-phosphate in the cytosol. Deoxyribose-phosphate aldolase (EC 4.1.2.4), encoded by WP_071176338.1.
- Acetaldehyde + H2O + Nicotinamide adenine dinucleotide => Acetate + 2 H+ + Nicotinamide adenine dinucleotide - reduced in the cytosol. Aldehyde dehydrogenase (acetaldehyde, NAD) (EC 1.2.1.5), encoded by WP_071175449.1.
- 2-Deoxy-D-ribose 1-phosphate <=> 2-Deoxy-D-ribose 5-phosphate in the cytosol. Phosphopentomutase 2 (deoxyribose) (EC 5.4.2.7), no gene assigned.
- H2O + Sucrose 6-phosphate => D-Fructose + D-Glucose 6-phosphate in the cytosol. Beta-fructofuranosidase (EC 3.2.1.26), encoded by WP_071175380.1.
- D-Glucose 1-phosphate <=> D-Glucose 6-phosphate in the cytosol. Phosphoglucomutase (EC 5.4.2.5), encoded by WP_071176218.1 or WP_071176946.1 or WP_083385998.1.
- D-Glucose 6-phosphate + UDPglucose => H+ + Alpha,alpha'-Trehalose 6-phosphate + UDP in the cytosol. Alpha,alpha-trehalose-phosphate synthase (UDP-forming) (EC 2.4.1.15), no gene assigned.
- H2O + Alpha,alpha'-Trehalose 6-phosphate => D-Glucose 6-phosphate + D-Glucose in the cytosol. Trehalose-6-phosphate hydrolase (EC 3.2.1.93), encoded by WP_071175437.1.
- Formyl-CoA + Oxalate <=> Formate + Oxalyl-CoA in the cytosol. Formyl-CoA Transferase (EC 2.8.3.16), encoded by WP_071176305.1.
- ATP + D-Fructose 1-phosphate => ADP + D-Fructose 1,6-bisphosphate + H+ in the cytosol. Fructose-1-phosphate kinase (EC 2.7.1.56), encoded by WP_071176596.1.
- H2O + Melibiose => D-Galactose + D-Glucose in the cytosol. A-galactosidase (melibiose) (EC 3.2.1.22), encoded by WP_071175432.1 or WP_071176289.1 or WP_071176626.1 or WP_071177307.1.
- ATP + D-Galactose <=> ADP + Alpha-D-Galactose 1-phosphate + H+ in the cytosol. Galactokinase (EC 2.7.1.6), encoded by WP_083386024.1.
- Galactitol 1-phosphate + Nicotinamide adenine dinucleotide <=> H+ + Nicotinamide adenine dinucleotide - reduced + D-Tagatose 6-phosphate in the cytosol. Galactitol-1-phosphate dehydrogenase (EC 1.1.1.251, 1.1.1.), no gene assigned.
- ATP + D-Tagatose 6-phosphate => ADP + H+ + D-Tagatose 1,6-biphosphate in the cytosol. Phosphofructokinase (EC 2.7.1.56), encoded by WP_071175055.1 or WP_071176310.1 or WP_071177176.1.
- D-Glucuronate <=> D-Fructuronate in the cytosol. Glucuronate isomerase (D-glucuronate) (EC 5.3.1.12), encoded by WP_071175974.1.
- D-Mannonate + Nicotinamide adenine dinucleotide <=> D-Fructuronate + H+ + Nicotinamide adenine dinucleotide - reduced in the cytosol. Mannonate oxidoreductase (EC 1.1.1.57), encoded by WP_071176671.1.
- D-Galacturonate <=> D-Tagaturonate in the cytosol. Glucuronate isomerase (D-galacturonate) (EC 5.3.1.12), encoded by WP_071175974.1.
- D-Altronate + Nicotinamide adenine dinucleotide <=> H+ + Nicotinamide adenine dinucleotide - reduced + D-Tagaturonate in the cytosol. Tagaturonate reductase (EC 1.1.1.58), encoded by WP_071175926.1.
- H+ + Hydroxypyruvate + Nicotinamide adenine dinucleotide - reduced => (R)-Glycerate + Nicotinamide adenine dinucleotide in the cytosol. Hydroxypyruvate reductase (NADH) (EC 1.1.1.81), encoded by WP_083385733.1.
- 5-Dehydro-D-gluconate + H+ + Nicotinamide adenine dinucleotide - reduced <=> L-Idonate + Nicotinamide adenine dinucleotide in the cytosol. L-idonate 5-dehydrogenase (EC 1.1.1.366), no gene assigned.
- Myo-Inositol + Nicotinamide adenine dinucleotide phosphate <=> H+ + Nicotinamide adenine dinucleotide phosphate - reduced + 2-Inosose in the cytosol. Ketoinositol reductase, encoded by WP_071174950.1.
- H2O + Lactose => D-Galactose + D-Glucose in the cytosol. B-galactosidase (EC 3.2.1.23), encoded by WP_071174790.1 or WP_071175034.1 or WP_071176295.1 or WP_071177140.1.
- H2O + Lactose => D-Galactose + D-Glucose in the periplasm. B-galactosidase (EC 3.2.1.23), encoded by WP_071175034.1.
- D-Mannonate => 2-Dehydro-3-deoxy-D-gluconate + H2O in the cytosol. D-mannonate hydrolyase (EC 4.2.1.8), encoded by WP_071176672.1.
- Trehalose <=> Maltose in the cytosol. Maltose trehalose isomerase (EC 5.4.99.16), encoded by WP_071175453.1.
- Maltose + Maltotriose => D-Glucose + Maltotetraose in the cytosol. Amylomaltase (maltotriose) (EC 2.4.1.25), encoded by WP_071176829.1.
- Maltose + Maltotetraose => D-Glucose + Maltopentaose in the cytosol. Amylomaltase (maltotetraose) (EC 2.4.1.25), encoded by WP_071176829.1.
- Maltose + Maltopentaose => D-Glucose + Maltohexaose in the cytosol. Amylomaltase (maltopentaose) (EC 2.4.1.25), encoded by WP_071176829.1.
- Maltose + Maltohexaose => D-Glucose + Maltoheptaose in the cytosol. Amylomaltase (maltohexaose) (EC 2.4.1.25), encoded by WP_071176829.1.
- H2O + Maltoheptaose => D-Glucose + Maltohexaose in the cytosol. Maltodextrin glucosidase (maltoheptaose) (EC 3.2.1.20), encoded by WP_071175453.1 or WP_071176289.1 or WP_071177307.1.
- H2O + Maltohexaose => D-Glucose + Maltopentaose in the cytosol. Maltodextrin glucosidase (maltohexaose) (EC 3.2.1.20), encoded by WP_071175453.1 or WP_071176289.1 or WP_071177307.1.
- H2O + Maltopentaose => D-Glucose + Maltotetraose in the cytosol. Maltodextrin glucosidase (maltopentaose) (EC 3.2.1.74), encoded by WP_071175453.1 or WP_071176289.1 or WP_071177307.1.
- H2O + Maltotetraose => D-Glucose + Maltotriose in the cytosol. Maltodextrin glucosidase (maltotetraose), encoded by WP_071175453.1 or WP_071176289.1 or WP_071176378.1 or WP_071177307.1.
- H2O + Maltotriose => D-Glucose + Maltose in the cytosol. Maltodextrin glucosidase (maltotriose) (EC 3.2.1.20), encoded by WP_071175453.1 or WP_071176289.1 or WP_071176378.1 or WP_071177307.1.
- Maltopentaose + Phosphate <=> D-Glucose 1-phosphate + Maltotetraose in the cytosol. Maltodextrin phosphorylase (maltopentaose) (EC 2.4.1.1), encoded by WP_071177423.1.
- Maltohexaose + Phosphate <=> D-Glucose 1-phosphate + Maltopentaose in the cytosol. Maltodextrin phosphorylase (maltohexaose) (EC 2.4.1.1), encoded by WP_071177423.1.
- Maltoheptaose + Phosphate <=> D-Glucose 1-phosphate + Maltohexaose in the cytosol. Maltodextrin phosphorylase (maltoheptaose) (EC 2.4.1.1), encoded by WP_071177423.1.
- 2-Oxobutanoate + Coenzyme A => Formate + Propanoyl-CoA in the cytosol. 2-Oxobutanoate formate lyase (EC 2.3.1.54), encoded by WP_071174975.1 or (WP_071174974.1 and WP_071174975.1).
- ATP + Coenzyme A + Phenylacetic acid => AMP + Phenylacetyl-CoA + Diphosphate in the cytosol. Phenylacetate-CoA ligase (EC 6.2.1.30), encoded by WP_071176038.1.
- 2-Phosphoglycolate + H2O => Glycolate + Phosphate in the cytosol. Phosphoglycolate phosphatase (EC 3.1.3.18), encoded by WP_071175571.1 or WP_071176486.1 or WP_071177001.1 or WP_083385969.1.
- 2-Demethylmenaquinone 8 + Glycolate => 2-Demethylmenaquinol 8 + Glyoxylate in the cytosol. Glycolate oxidase, no gene assigned.
- D-Mannose 1-phosphate <=> D-Mannose 6-phosphate in the cytosol. Phosphomannomutase (EC 5.4.2.8), encoded by WP_071175341.1.
- H2O + D-Mannose 6-phosphate => D-Mannose + Phosphate in the cytosol. Mannose 6-phosphate phosphatase, encoded by WP_071176888.1.
- ATP + D-Mannose => ADP + H+ + D-Mannose 6-phosphate in the cytosol. Hexokinase (D-mannose:ATP) (EC 2.7.1.7), no gene assigned.
- L-Rhamnose <=> L-Rhamnulose in the cytosol. L-rhamnose isomerase (EC 5.3.1.14), no gene assigned.
- ATP + L-Rhamnulose => ADP + H+ + L-Rhamnulose 1-phosphate in the cytosol. Rhamnulokinase (EC 2.7.1.5), encoded by WP_071175814.1.
- H2O + Sucrose => D-Fructose + D-Glucose in the cytosol. Sucrose hydrolyzing enzyme (EC 3.2.1.48), encoded by WP_071175380.1 or WP_071175453.1.
- UDPglucose <=> UDPgalactose in the cytosol. UDPglucose 4-epimerase (EC 5.1.3.2), encoded by WP_071175038.1 or WP_071175213.1 or WP_071175385.1 or WP_071175387.1.
- H2O + Uridine => D-Ribose + Uracil in the cytosol. Uridine hydrolase (EC 3.2.2.3), encoded by WP_071175152.1.
- ATP + D-Ribose => ADP + H+ + Alpha-D-Ribose 5-phosphate in the cytosol. Ribokinase (EC 2.7.1.15), no gene assigned.
- H2O + Alpha-D-Ribose 5-phosphate => Phosphate + D-Ribose in the cytosol. Ribose 5-phosphate phosphatase, encoded by WP_071176888.1.
- D-Xylose <=> D-Xylulose in the cytosol. Xylose isomerase (EC 5.3.1.5), no gene assigned.
- ATP + D-Xylulose => ADP + H+ + D-Xylulose 5-phosphate in the cytosol. Xylulokinase (EC 2.7.1.17), encoded by WP_071175052.1.
- ATP + L-Xylulose => ADP + H+ + L-Xylulose 5-phosphate in the cytosol. L-xylulokinase (EC 2.7.1.53), no gene assigned.
- L-Xylulose 5-phosphate => L-Ribulose 5-phosphate in the cytosol. L-xylulose 5-phosphate 3-epimerase (EC 5.1.3.22), encoded by WP_071177250.1.

Subsystem: Alternate Carbon Metabolism